L-tyrosine degradation V (Stickland reaction) in an organism or community that the file does not name
Subsystem of GCA_003479805.1 (dienerlab/2026_strain_course), a genome-scale metabolic model of an organism or community that the file does not name. It holds 12 reactions and 2 genes.

reaction | equation | compartment | EC | gene rule | PMID
methionine aminotransferase | L-Tyrosine + 4-methylthio 2-oxobutyrate ⇌ L-Methionine + p-hydroxyphenylpyruvate | cytosol | 2.6.1.1, 2.6.1.57, 2.6.1.5, 2.6.1.27 | QUHV01000001_1_231 or QUHV01000001_1_54 | -
2-keto-4-methylthiobutyrate transamination | L-Glutamate + 4-methylthio 2-oxobutyrate ⇌ 2-Oxoglutarate + L-Methionine | cytosol | 2.6.1.1, 2.6.1.57, 2.6.1.27 | QUHV01000001_1_231 or QUHV01000001_1_54 | -
L-Aspartate:2-oxoglutarate aminotransferase | 2-Oxoglutarate + L-Aspartate ⇌ L-Glutamate + Oxaloacetate | cytosol | 2.6.1.1, 2.6.1.57, 2.6.1.27 | QUHV01000001_1_231 or QUHV01000001_1_54 | -
L-Tryptophan:2-oxoglutarate aminotransferase | 2-Oxoglutarate + L-Tryptophan ⇌ L-Glutamate + Indolepyruvate | cytosol | 2.6.1.1, 2.6.1.57, 2.6.1.27 | QUHV01000001_1_231 or QUHV01000001_1_54 | -
L-Phenylalanine:2-oxoglutarate aminotransferase | 2-Oxoglutarate + L-Phenylalanine ⇌ L-Glutamate + Phenylpyruvate | cytosol | 2.6.1.1, 2.6.1.57, 2.6.1.27 | QUHV01000001_1_231 or QUHV01000001_1_54 | -
L-Tyrosine:2-oxoglutarate aminotransferase | 2-Oxoglutarate + L-Tyrosine ⇌ L-Glutamate + p-hydroxyphenylpyruvate | cytosol | 2.6.1.1, 2.6.1.57, 2.6.1.27 | QUHV01000001_1_231 or QUHV01000001_1_54 | -
L-Cysteine:2-oxoglutarate aminotransferase | 2-Oxoglutarate + L-Cysteine ⇌ L-Glutamate + Mercaptopyruvate | cytosol | 2.6.1.1, 2.6.1.57, 2.6.1.27 | QUHV01000001_1_231 or QUHV01000001_1_54 | -
L-Cysteate:2-oxoglutarate aminotransferase | 2-Oxoglutarate + L-Cysteate ⇌ L-Glutamate + 3-Sulfopyruvate | cytosol | 2.6.1.1, 2.6.1.57, 2.6.1.27 | QUHV01000001_1_231 or QUHV01000001_1_54 | -
3-Sulfino-L-alanine:2-oxoglutarate aminotransferase | 2-Oxoglutarate + 3-Sulfinoalanine ⇌ L-Glutamate + 3-Sulfinopyruvate | cytosol | 2.6.1.1, 2.6.1.57, 2.6.1.27 | QUHV01000001_1_231 or QUHV01000001_1_54 | -
5-Hydroxy-L-tryptophan:2-oxoglutarate aminotransferase | 2-Oxoglutarate + 5-Hydroxy-L-tryptophan ⇌ L-Glutamate + 5-Hydroxyindolepyruvate | cytosol | 2.6.1.1, 2.6.1.57, 2.6.1.27 | QUHV01000001_1_231 or QUHV01000001_1_54 | -
L-erythro-4-Hydroxyglutamate:2-oxoglutarate aminotransferase | 2-Oxoglutarate + (2S,4R)-2-amino-4-hydroxypentanedioate ⇌ L-Glutamate + (2R)-2-hydroxy-4-oxopentanedioate | cytosol | 2.6.1.1, 2.6.1.57, 2.6.1.27 | QUHV01000001_1_231 or QUHV01000001_1_54 | -
L-arogenate:2-oxoglutarate aminotransferase | Oxaloacetate + Pretyrosine ⇌ L-Aspartate + Prephenate | cytosol | 2.6.1.1, 2.6.1.57, 2.6.1.27 | QUHV01000001_1_231 or QUHV01000001_1_54 | -